One subsystem of EMBL GEMs Corynebacterium halotolerans 307 CHAL, a genome-scale metabolic model of Corynebacterium halotolerans 307 CHAL: 10 reactions and 5 genes.
The model file names no subsystems; reactions are grouped by the subsystem or pathway that their identifiers have in BiGG, VMH, KEGG or MetaCyc, so a group may be only a fragment of its pathway.

1. Palmitoyl CoA desaturase  n C160CoA   n C161CoA, EC 1.14.19.1
   H+ + NADPH + O2 + Palmitoyl-CoA (n-C16:0CoA) → 2 H2O + Hexadecenoyl-CoA (n-C16:1CoA) + NADP+  (cytosol)
   Genes: WP_048743008.1

2. Fatty acid oxidation (tetradecanoate)
   ATP + 7 CoA + 6 FAD + 6 H2O + 6 NAD+ + Tetradecanoate (n-C14:0) → 7 Acetyl-CoA + AMP + 6 FADH2 + 6 H+ + 6 NADH + Diphosphate  (cytosol)
   Genes: WP_048739629.1 and WP_048740312.1 and WP_048741554.1 and WP_048742791.1

3. Fatty acid synthase  n C80   lumped reaction, EC 2.3.1.85
   Acetyl-CoA + 8 H+ + 3 Malonyl-CoA + 6 NADPH → 3 CO2 + 4 CoA + 2 H2O + 6 NADP+ + Octanoate (n-C8:0)  (cytosol)

4. Fatty acid synthase  n C100, EC 2.3.1.85
   3 H+ + Malonyl-CoA + 2 NADPH + Octanoate (n-C8:0) → CO2 + CoA + Decanoate (n-C10:0) + H2O + 2 NADP+  (cytosol)

5. FAO10
   ATP + 9 CoA + 7 FAD + 8 H2O + 8 NAD+ + Octadecenoate (n-C18:1) → 9 Acetyl-CoA + AMP + 7 FADH2 + 8 H+ + 8 NADH + Diphosphate  (cytosol)
   Genes: WP_048739629.1 and WP_048740312.1 and WP_048741554.1 and WP_048742791.1

6. FAO11
   ATP + 8 CoA + 6 FAD + 7 H2O + Hexadecenoate (n-C16:1) + 7 NAD+ → 8 Acetyl-CoA + AMP + 6 FADH2 + 7 H+ + 7 NADH + Diphosphate  (cytosol)
   Genes: WP_048739629.1 and WP_048740312.1 and WP_048741554.1 and WP_048742791.1

7. Fatty acid oxidation (n-C16:0)
   ATP + 8 CoA + 7 FAD + 7 H2O + Hexadecanoate (n-C16:0) + 7 NAD+ → 8 Acetyl-CoA + AMP + 7 FADH2 + 7 H+ + 7 NADH + Diphosphate  (cytosol)
   Genes: WP_048739629.1 and WP_048740312.1 and WP_048741554.1 and WP_048742791.1

8. Fatty acid synthase  n C180, EC 2.3.1.85
   3 H+ + Hexadecanoate (n-C16:0) + Malonyl-CoA + 2 NADPH → CO2 + CoA + H2O + 2 NADP+ + Octadecanoate (n-C18:0)  (cytosol)

9. Fatty acid oxidation (octadecanoate)
   ATP + 9 CoA + 8 FAD + 8 H2O + 8 NAD+ + Octadecanoate (n-C18:0) → 9 Acetyl-CoA + AMP + 8 FADH2 + 8 H+ + 8 NADH + Diphosphate  (cytosol)
   Genes: WP_048739629.1 and WP_048740312.1 and WP_048741554.1 and WP_048742791.1

10. PLCD
   H2O + Phosphatidyl 1D myo inositol → 1,2-Diacyl-sn-glycerol (dihexadecanoyl, n-C16:0) + H+ + 1D-myo-Inositol 1-phosphate  (cytosol)

Subsystem: Fatty Acid Metabolism